Bilophila wadsworthia 3_1_6 (Venkateshwaran-32/microbiome_butyrate_production_research-): Galactose metabolism
Organism: Bilophila wadsworthia 3_1_6
3 reactions and 5 genes.

- D-Glucose 1-phosphate + proton + UTP ⇌ Diphosphate + UDPglucose in the cytoplasm. UTP-Glucose-1-Phosphate Uridylyltransferase (EC 2.7.7.9), encoded by 563192.3.peg.954.
- UDPglucose ⇌ UDP-D-galactose(2-) in the cytoplasm. UDPglucose 4-Epimerase (EC 5.1.3.2), encoded by 563192.3.peg.1355 or 563192.3.peg.3899 or 563192.3.peg.986.
- Galactitol 1-phosphate + Nicotinamide adenine dinucleotide ⇌ proton + Nicotinamide adenine dinucleotide - reduced + D-Tagatose 6-phosphate in the cytoplasm. Galactitol-1-phosphate dehydrogenase (EC 1.1.1.251), encoded by 563192.3.peg.3707.